641147.8 (emmamglass/ProbioticsAndWomensHealth): Lysine biosynthesis
Organism: Simonsiella muelleri ATCC 29453
9 reactions and 12 genes.
The model file names no subsystems; reactions are grouped by the subsystem or pathway that their identifiers have in BiGG, VMH, KEGG or MetaCyc, so a group may be only a fragment of its pathway.
The model names genes by KEGG entries, such as sper:EW093_11820. These are probably homologs, not this organism's own genes.

- Succinyl-CoA + tetrahydrodipicolinate + H2O <-> N-Succinyl-L-2-amino-6-oxopimelate + CoA in the cytosol. Succinyl-Coa:2,3,4,5-Tetrahydropyridine-2,6-Dicarboxylate N-Succinyltransferase (EC 2.3.1.117), encoded by sper:EW093_11820 or smur:BWP33_03255.
- 2-Oxoglutarate + N-Succinyl-L-2,6-diaminopimelate <-> L-Glutamate + N-Succinyl-L-2-amino-6-oxopimelate in the cytosol. N-Succinyl-L-2,6-Diaminoheptanedioate:2-Oxoglutarate Amino-Transferase (EC 2.6.1.17), encoded by smur:BWP33_10300.
- N-Succinyl-L-2,6-diaminopimelate + H2O <-> LL-2,6-Diaminopimelate + Succinate in the cytosol. N-Succinyl-LL-2,6-diaminoheptanedioate amidohydrolase (EC 3.5.1.18), encoded by smur:BWP33_10215.
- LL-2,6-Diaminopimelate <-> meso-2,6-Diaminopimelate in the cytosol. DAPE (EC 5.1.1.7), encoded by smur:BWP33_10585.
- meso-2,6-Diaminopimelate + H+ -> L-Lysine + CO2 in the cytosol. DAP-decarboxylase (EC 4.1.1.20), encoded by smur:BWP33_05505.
- UDP-N-acetylmuramoyl-L-alanyl-D-glutamate + ATP + meso-2,6-Diaminopimelate -> UDP-N-acetylmuramoyl-L-alanyl-D-gamma-glutamyl-meso-2-6-diaminopimelate + ADP + Phosphate + H+ in the cytosol. Udp-N-Acetylmuramoyl-L-Alanyl-D-Glutamate:(L)-Meso-2,6-Diaminoheptanedioate Gamma-Ligase (Adp-Forming) (EC 6.3.2.13), encoded by smur:BWP33_05770.
- UDP-N-acetylmuramoyl-L-alanyl-D-gamma-glutamyl-meso-2-6-diaminopimelate + ATP + Ala-Ala <-> ADP + Phosphate + H+ + UDP-N-acetylmuramoyl-L-alanyl-D-glutamyl-6-carboxy-L-lysyl-D-alanyl- D-alanine in the cytosol. UDP-N-acetylmuramoyl-L-alanyl-D-glutamyl-meso-2,6-diaminopimeloyl-D-alanyl-D-alanine synthetase (EC 6.3.2.10, 6.3.2.15), encoded by halk:CUU95_12670 or smur:BWP33_05750 or hmo:HM1_1592 or kim:G3T16_04170.
- NAD + tetrahydrodipicolinate <-> Dihydrodipicolinate + NADH + H+ in the cytosol. (S)-2,3,4,5-tetrahydropyridine-2,6-dicarboxylate:NAD(P)+ oxidoreductase (EC 1.3.1.26), encoded by smur:BWP33_02815.
- NADP + tetrahydrodipicolinate <-> NADPH + H+ + Dihydrodipicolinate in the cytosol. (S)-2,3,4,5-tetrahydropyridine-2,6-dicarboxylate:NAD(P)+ oxidoreductase (EC 1.3.1.26), encoded by smur:BWP33_02815.